A KEGG organism pathway
Organism: Brevundimonas sp. MF30-B (Prokaryotes > Bacteria > Alphaproteobacteria > Brevundimonas)
Genes are placed on KEGG's reference pathway by orthology. The organism may not use every step.
Only part of this genome's gene assignments is listed here.

Genes
- ligA (E4M01_12275): NAD-dependent DNA ligase LigA [K01972; EC 6.5.1.2]
- polA (E4M01_00975): DNA polymerase I [K02335; EC 2.7.7.7]
- E4M01_10880: DNA helicase II [K03657; EC 5.6.2.4]
- uvrA (E4M01_07020): excinuclease ABC subunit A [K03701]
- uvrB (E4M01_04470): excinuclease ABC subunit B [K03702]
- uvrC (E4M01_04515): excinuclease ABC subunit C [K03703]
- mfd (E4M01_09065): transcription-repair coupling factor [K03723; EC 5.6.2.4]

The pathway described above: Nucleotide excision repair - Brevundimonas sp. MF30-B
KEGG pathway brf03420
Class: Genetic Information Processing > Replication and repair
